Organism: Homo sapiens
Category: Metabolic

## Reactions and transport
1. NADH + Dihydroxyacetone phosphate + Hydrogen Ion => NAD + Glycerol 3-phosphate; catalyst: Glycerol-3-phosphate dehydrogenase [NAD(+)], cytoplasmic (GPD1)
2. Myristoleoyl-CoA + Glycerol 3-phosphate => Coenzyme A + LPA(14:1(9Z)/0:0); catalyst: Glycerol-3-phosphate acyltransferase 1, mitochondrial (GPAM)
3. LPA(14:1(9Z)/0:0) + Stearidonoyl-CoA => Coenzyme A + PA(14:1(9Z)/18:4(6Z,9Z,12Z,15Z)); catalyst: 1-acyl-sn-glycerol-3-phosphate acyltransferase alpha (AGPAT1)
4. Water + PA(14:1(9Z)/18:4(6Z,9Z,12Z,15Z)) => DG(14:1(9Z)/18:4(6Z,9Z,12Z,15Z)/0:0) + Phosphate; catalyst: Phosphatidate phosphatase LPIN1 (LPIN1)
5. Linoleoyl-CoA + DG(14:1(9Z)/18:4(6Z,9Z,12Z,15Z)/0:0) => Coenzyme A + TG(14:1(9Z)/18:4(6Z,9Z,12Z,15Z)/18:2(9Z,12Z)); catalyst: Diacylglycerol O-acyltransferase 1 (DGAT1)

## Linked pathways
Glycolysis via Dihydroxyacetone phosphate

## Proteins
Glycerol-3-phosphate acyltransferase 1, mitochondrial (GPAM, Q9HCL2); Glycerol-3-phosphate dehydrogenase [NAD(+)], cytoplasmic (GPD1, P21695); 1-acyl-sn-glycerol-3-phosphate acyltransferase alpha (AGPAT1, Q99943); Diacylglycerol O-acyltransferase 1 (DGAT1, O75907); Phosphatidate phosphatase LPIN1 (LPIN1, Q14693)

## Metabolites
Coenzyme A; DG(14:1(9Z)/18:4(6Z,9Z,12Z,15Z)/0:0); Dihydroxyacetone phosphate; Glycerol 3-phosphate; Hydrogen Ion; LPA(14:1(9Z)/0:0); Linoleoyl-CoA; Myristoleoyl-CoA; NAD; NADH; PA(14:1(9Z)/18:4(6Z,9Z,12Z,15Z)); Phosphate; Stearidonoyl-CoA; TG(14:1(9Z)/18:4(6Z,9Z,12Z,15Z)/18:2(9Z,12Z)); Water

## Summary
A triglyceride (TG, triacylglycerol, TAG, or triacylglyceride) is an ester derived from glycerol and three fatty acids. Triglycerides are the main constituents of body fat in humans and other animals, as well as vegetable fat. They are also present in the blood to enable the bidirectional transference of adipose fat and blood glucose from the liver, and are a major component of human skin oils. (Wikipedia) De novo biosynthesis of triglycerides is also known as the phosphatidic acid pathway, and it is mainly associated with the liver and adipose tissue. All membrane-localized enzymes are coloured dark green in the image. First, dihydroxyacetone phosphate (or glycerone phosphate) from glycolysis is used by the cytosolic enzyme glycerol-3-phosphate dehydrogenase [NAD(+)] to synthesize sn-glycerol 3-phosphate. Second, the mitochondrial outer membrane enzyme glycerol-3-phosphate acyltransferase esterifies an acyl-group to the sn-1 position of sn-glycerol 3-phosphate to form 1-acyl-sn-glycerol 3-phosphate (lysophosphatidic acid or LPA). The next three steps are localized to the endoplasmic reticulum membrane. The enzyme 1-acyl-sn-glycerol-3-phosphate acyltransferase converts LPA into phosphatidic acid (1,2-diacyl-sn-glycerol 3-phosphate) by esterifying an acyl-group to the sn-2 position of the glycerol backbone. Next, magnesium-dependent phosphatidate phosphatase catalyzes the conversion of phosphatidic acid into diacylglycerol. Last, the enzyme diacylglycerol O-acyltransferase synthesizes triacylglycerol from diacylglycerol and a fatty acyl-CoA.

## References
PMID 18238778, PMID 21873652, PMID 16214399, PMID 8944226, PMID 24549054, PMID 7772607, PMID 14702039, PMID 17974005

Pathway: De Novo Triacylglycerol Biosynthesis TG(14:1(9Z)/18:4(6Z,9Z,12Z,15Z)/18:2(9Z,12Z)) (SMP0021088, PW021963)